One subsystem of The Consensus Genome-Scale Metabolic Model of Yeast (SystemsBioinformatics/pub-data), a genome-scale metabolic model of Saccharomyces cerevisiae S288C: 16 reactions and 1 gene.

1. PI 4,5-P2 phospholipase C (1-16:0, 2-16:1), cytoplasm, EC 3.1.4.11
   H2O + 1-phosphatidyl-1D-myo-inositol 4,5-bisphosphate (1-16:0, 2-16:1) => 6 H+ + diglyceride (1-16:0, 2-16:1) + 1D-myo-inositol 1,4,5-trisphosphate  (cytoplasm)
   Genes: PLC1
   Note: NOTES: model.S(601,1756) curated (PR #222)

2. PI 4,5-P2 phospholipase C (1-16:1, 2-16:1), cytoplasm, EC 3.1.4.11
   H2O + 1-phosphatidyl-1D-myo-inositol 4,5-bisphosphate (1-16:1, 2-16:1) => 6 H+ + 1D-myo-inositol 1,4,5-trisphosphate + diglyceride (1-16:1, 2-16:1)  (cytoplasm)
   Genes: PLC1
   Note: NOTES: model.S(601,1757) curated (PR #222)

3. PI 4,5-P2 phospholipase C (1-18:0, 2-16:1), cytoplasm, EC 3.1.4.11
   H2O + 1-phosphatidyl-1D-myo-inositol 4,5-bisphosphate (1-18:0, 2-16:1) => 6 H+ + 1D-myo-inositol 1,4,5-trisphosphate + diglyceride (1-18:0, 2-16:1)  (cytoplasm)
   Genes: PLC1
   Note: NOTES: model.S(601,1758) curated (PR #222)

4. PI 4,5-P2 phospholipase C (1-18:1, 2-16:1), cytoplasm, EC 3.1.4.11
   H2O + 1-phosphatidyl-1D-myo-inositol 4,5-bisphosphate (1-18:1, 2-16:1) => 6 H+ + 1D-myo-inositol 1,4,5-trisphosphate + diglyceride (1-18:1, 2-16:1)  (cytoplasm)
   Genes: PLC1
   Note: NOTES: model.S(601,1759) curated (PR #222)

5. PI 4,5-P2 phospholipase C (1-16:0, 2-18:1), cytoplasm, EC 3.1.4.11
   H2O + 1-phosphatidyl-1D-myo-inositol 4,5-bisphosphate (1-16:0, 2-18:1) => 6 H+ + 1D-myo-inositol 1,4,5-trisphosphate + diglyceride (1-16:0, 2-18:1)  (cytoplasm)
   Genes: PLC1
   Note: NOTES: model.S(601,1760) curated (PR #222)

6. PI 4,5-P2 phospholipase C (1-16:1, 2-18:1), cytoplasm, EC 3.1.4.11
   H2O + 1-phosphatidyl-1D-myo-inositol 4,5-bisphosphate (1-16:1, 2-18:1) => 6 H+ + 1D-myo-inositol 1,4,5-trisphosphate + diglyceride (1-16:1, 2-18:1)  (cytoplasm)
   Genes: PLC1
   Note: NOTES: model.S(601,1761) curated (PR #222)

7. PI 4,5-P2 phospholipase C (1-18:0, 2-18:1), cytoplasm, EC 3.1.4.11
   H2O + 1-phosphatidyl-1D-myo-inositol 4,5-bisphosphate (1-18:0, 2-18:1) => 6 H+ + 1D-myo-inositol 1,4,5-trisphosphate + diglyceride (1-18:0, 2-18:1)  (cytoplasm)
   Genes: PLC1
   Note: NOTES: model.S(601,1762) curated (PR #222)

8. PI 4,5-P2 phospholipase C (1-18:1, 2-18:1), cytoplasm, EC 3.1.4.11
   H2O + 1-phosphatidyl-1D-myo-inositol 4,5-bisphosphate (1-18:1, 2-18:1) => 6 H+ + 1D-myo-inositol 1,4,5-trisphosphate + diglyceride (1-18:1, 2-18:1)  (cytoplasm)
   Genes: PLC1
   Note: NOTES: model.S(601,1763) curated (PR #222)

9. PI 4,5-P2 phospholipase C (1-16:0, 2-16:1), nucleus, EC 3.1.4.11
   H2O + 1-phosphatidyl-1D-myo-inositol 4,5-bisphosphate (1-16:0, 2-16:1) => 1D-myo-inositol 1,4,5-trisphosphate + 6 H+ + diglyceride (1-16:0, 2-16:1)  (nucleus)
   Genes: PLC1
   Note: NOTES: model.S(607,1764) curated (PR #222)

10. PI 4,5-P2 phospholipase C (1-16:1, 2-16:1), nucleus, EC 3.1.4.11
   H2O + 1-phosphatidyl-1D-myo-inositol 4,5-bisphosphate (1-16:1, 2-16:1) => 1D-myo-inositol 1,4,5-trisphosphate + 6 H+ + diglyceride (1-16:1, 2-16:1)  (nucleus)
   Genes: PLC1
   Note: NOTES: model.S(607,1765) curated (PR #222)

11. PI 4,5-P2 phospholipase C (1-18:0, 2-16:1), nucleus, EC 3.1.4.11
   H2O + 1-phosphatidyl-1D-myo-inositol 4,5-bisphosphate (1-18:0, 2-16:1) => 1D-myo-inositol 1,4,5-trisphosphate + 6 H+ + diglyceride (1-18:0, 2-16:1)  (nucleus)
   Genes: PLC1
   Note: NOTES: model.S(607,1766) curated (PR #222)

12. PI 4,5-P2 phospholipase C (1-18:1, 2-16:1), nucleus, EC 3.1.4.11
   H2O + 1-phosphatidyl-1D-myo-inositol 4,5-bisphosphate (1-18:1, 2-16:1) => 1D-myo-inositol 1,4,5-trisphosphate + 6 H+ + diglyceride (1-18:1, 2-16:1)  (nucleus)
   Genes: PLC1
   Note: NOTES: model.S(607,1767) curated (PR #222)

13. PI 4,5-P2 phospholipase C (1-16:0, 2-18:1), nucleus, EC 3.1.4.11
   H2O + 1-phosphatidyl-1D-myo-inositol 4,5-bisphosphate (1-16:0, 2-18:1) => 1D-myo-inositol 1,4,5-trisphosphate + 6 H+ + diglyceride (1-16:0, 2-18:1)  (nucleus)
   Genes: PLC1
   Note: NOTES: model.S(607,1768) curated (PR #222)

14. PI 4,5-P2 phospholipase C (1-16:1, 2-18:1), nucleus, EC 3.1.4.11
   H2O + 1-phosphatidyl-1D-myo-inositol 4,5-bisphosphate (1-16:1, 2-18:1) => 1D-myo-inositol 1,4,5-trisphosphate + 6 H+ + diglyceride (1-16:1, 2-18:1)  (nucleus)
   Genes: PLC1
   Note: NOTES: model.S(607,1769) curated (PR #222)

15. PI 4,5-P2 phospholipase C (1-18:0, 2-18:1), nucleus, EC 3.1.4.11
   H2O + 1-phosphatidyl-1D-myo-inositol 4,5-bisphosphate (1-18:0, 2-18:1) => 1D-myo-inositol 1,4,5-trisphosphate + 6 H+ + diglyceride (1-18:0, 2-18:1)  (nucleus)
   Genes: PLC1
   Note: NOTES: model.S(607,1770) curated (PR #222)

16. PI 4,5-P2 phospholipase C (1-18:1, 2-18:1), nucleus, EC 3.1.4.11
   H2O + 1-phosphatidyl-1D-myo-inositol 4,5-bisphosphate (1-18:1, 2-18:1) => 1D-myo-inositol 1,4,5-trisphosphate + 6 H+ + diglyceride (1-18:1, 2-18:1)  (nucleus)
   Genes: PLC1
   Note: NOTES: model.S(607,1771) curated (PR #222)

Subsystem: AGE-RAGE signaling pathway in diabetic complications